Peptidoglycan biosynthesis in Lactiplantibacillus plantarum WCFS1
Subsystem of LPL_RA1 (Devlin-Moyer/macaw), a genome-scale metabolic model of Lactiplantibacillus plantarum WCFS1. It holds 6 reactions and 4 genes.

reaction | equation | compartment | EC | gene rule | PMID
R04573: UDP-N-acetylmuramoyl-L-alanyl-D-glutamyl-L-lysine:alanyl-D-alanine ligase (ADP-forming) | ATP + D-Alanyl-D-alanine + UDP-N-acetylmuramoyl-L-alanyl-gamma-D-glutamyl-L-lysine ⇌ ADP + Orthophosphate + UDPMurNAc(oyl-L-Ala-D-gamma-Glu-L-Lys-D-Ala-D-Ala) | system | 6.3.2.10 | lp_0518 | -
R05629: UDPMurAc(oyl-L-Ala-D-gamma-Glu-L-Lys-D-Ala-D-Ala):undecaprenyl-phosphate phospho-N-acetylmuramoyl-pentapeptide-transferase | UDPMurNAc(oyl-L-Ala-D-gamma-Glu-L-Lys-D-Ala-D-Ala) + di-trans,poly-cis-Undecaprenyl phosphate ⇌ UMP + MurAc(oyl-L-Ala-D-gamma-Glu-L-Lys-D-Ala-D-Ala)-diphospho-undecaprenol | system | 2.7.8.13 | lp_2199 | -
R05662: UDP-N-acetyl-D-glucosamine:N-acetyl-alpha-D-muramyl(oyl-L-Ala-gamma-D-Glu-L-Lys-D-Ala-D-Ala)-diphosphoundecaprenol 4-beta-N-acetylglucosaminlytransferase | UDP-N-acetyl-alpha-D-glucosamine + MurAc(oyl-L-Ala-D-gamma-Glu-L-Lys-D-Ala-D-Ala)-diphospho-undecaprenol ⇌ UDP + Undecaprenyl-diphospho-N-acetylmuramoyl-(N-acetylglucosamine)-L-alanyl-gamma-D-glutamyl-L-lysyl-D-alanyl-D-alanine | system | 2.4.1.227 | lp_2196 | -
R05627: undecaprenyl-diphosphate phosphohydrolase | H2O + di-trans,poly-cis-Undecaprenyl diphosphate → Orthophosphate + di-trans,poly-cis-Undecaprenyl phosphate | system | 3.6.1.27 | lp_3407 | -
R05630: UDP-N-acetylmuramoyl-L-alanyl-gamma-D-glutamyl-meso-2,6-diaminopimeloyl-D-alanyl-D-alanine:undecaprenyl-phosphate phospho-N-acetylmuramoyl-pentapeptide-transferase | UDP-N-acetylmuramoyl-L-alanyl-D-glutamyl-6-carboxy-L-lysyl-D-alanyl-D-alanine + di-trans,poly-cis-Undecaprenyl phosphate → UMP + Undecaprenyl-diphospho-N-acetylmuramoyl-L-alanyl-D-glutamyl-meso-2,6-diaminopimeloyl-D-alanyl-D-alanine | system | 2.7.8.13 | lp_2199 | -
R05032: UDP-N-acetyl-D-glucosamine:undecaprenyl-diphospho-N-acetylmuramoyl-L-alanyl-gamma-D-glutamyl-meso-2,6-diaminopimeloyl-D-alanyl-D-alanine 4-beta-N-acetylglucosaminlytransferase | UDP-N-acetyl-alpha-D-glucosamine + Undecaprenyl-diphospho-N-acetylmuramoyl-L-alanyl-D-glutamyl-meso-2,6-diaminopimeloyl-D-alanyl-D-alanine → UDP + Undecaprenyl-diphospho-N-acetylmuramoyl-(N-acetylglucosamine)-L-alanyl-D-glutamyl-meso-2,6-diaminopimeloyl-D-alanyl-D-alanine | system | 2.4.1.227 | lp_2196 | -